One subsystem of AGORA2 Escherichia coli O157 H7 str EC4042, a genome-scale metabolic model of Escherichia coli O157 H7 str EC4042, version 2.01: 14 reactions and 14 genes.

1. arabinose-5-phosphate isomerase, EC 5.3.1.13
   D-ribulose 5-phosphate(2-) <-> D-Arabinose 5-phosphate  (cytosol)
   Genes: ECH74042_RS13730
   MetaNetX MNXR300

2. altronate hydrolase, EC 4.2.1.7
   D-Altronate -> 2-Dehydro-3-deoxy-D-gluconate + H2O  (cytosol)
   Genes: ECH74042_RS14230
   MetaNetX MNXR686

3. 2-dehydro-3-deoxygluconokinase, EC 2.7.1.178, 2.7.1.45
   2-Dehydro-3-deoxy-D-gluconate + ATP -> 2-Dehydro-3-deoxy-D-gluconate 6-phosphate + ADP + H+  (cytosol)
   Genes: ECH74042_RS12135

4. L-arabinose isomerase, EC 5.3.1.4
   L-arabinose <-> L-Ribulose  (cytosol)
   Genes: ECH74042_RS07395
   MetaNetX MNXR5440

5. glucuronate isomerase (D-glucuronate), EC 5.3.1.12
   D-glucuronate <-> D-Fructuronate  (cytosol)
   Genes: ECH74042_RS14225
   MetaNetX MNXR2849

6. Mannonate oxidoreductase, EC 1.1.1.57
   D-Mannonate + NAD+ <-> D-Fructuronate + H+ + NADH  (cytosol)
   Genes: ECH74042_RS23090 or ECH74042_RS08045
   MetaNetX MNXR3421

7. glucuronate isomerase (D-galacturonate), EC 5.3.1.12
   D-Galacturonate <-> D-Tagaturonate  (cytosol)
   Genes: ECH74042_RS14225
   MetaNetX MNXR84894

8. tagaturonate reductase, EC 1.1.1.58
   D-Altronate + NAD+ <-> H+ + NADH + D-Tagaturonate  (cytosol)
   Genes: ECH74042_RS23195
   MetaNetX MNXR4977

9. 3-keto-L-gulonate 6-phosphate decarboxylase, EC 4.1.1.85
   3-keto-L-gulonate-6-phosphate + H+ -> CO2 + L-Xylulose 5-phosphate  (cytosol)
   Genes: ECH74042_RS08525
   MetaNetX MNXR3177

10. L-ribulose-5-phosphate 3-epimerase, EC 5.1.3.22, 5.-.-.-
   L-Ribulose 5-phosphate <-> L-Xylulose 5-phosphate  (cytosol)
   Genes: 444449.5.2755_38.peg
   MetaNetX MNXR5347

11. D-mannonate hydrolyase, EC 4.2.1.8
   D-Mannonate -> 2-Dehydro-3-deoxy-D-gluconate + H2O  (cytosol)
   Genes: ECH74042_RS08050
   MetaNetX MNXR3617

12. L-ribulose-phosphate 4-epimerase, EC 5.1.3.4
   L-Ribulose 5-phosphate <-> D-xylulose 5-phosphate(2-)  (cytosol)
   Genes: ECH74042_RS07400
   MetaNetX MNXR4588

13. Rhamnulokinase, EC 2.7.1.5
   ATP + L-xylulose <-> ADP + H+ + L-Xylulose 1-phosphate  (cytosol)
   Genes: ECH74042_RS10105
   MetaNetX MNXR73818

14. xylose isomerase, EC 5.3.1.5
   aldehydo-D-xylose <-> D-xylulose  (cytosol)
   Genes: ECH74042_RS11915
   MetaNetX MNXR93714

Genes: ECH74042_RS13730, ECH74042_RS14230, ECH74042_RS07395, ECH74042_RS12135, ECH74042_RS14225, ECH74042_RS08525, ECH74042_RS23090, ECH74042_RS08045, ECH74042_RS08050, 444449.5.2755_38.peg, ECH74042_RS07400, ECH74042_RS10105, ECH74042_RS23195, ECH74042_RS11915

Subsystem: Pentose and glucuronate interconversions